A KEGG organism pathway
Organism: Halomonas sp. 'Soap Lake #7' (Prokaryotes > Bacteria > other Gammaproteobacteria > Halomonas)
Derived from the reference map by orthology, which does not show that the pathway is active here.
Only part of this genome's gene assignments is listed here.

[Interactions and regulation (reference wiring, genes placed by orthology)]
  UDPMurNAc(oyl-L-Ala-D-gamma-Glu-L-Lys-D-Ala-D-Ala) inhibits B2G49_20190 [ampR].
  B2G49_20190 [ampR] represses expression of B2G49_20185 [ampC].
  B2G49_08130 [nagZ] indirectly inhibits B2G49_20190 [ampR].
  B2G49_20185 [ampC] inhibits beta-Lactam antibiotics.
  beta-Lactam antibiotics inhibits B2G49_12985 [mrcA], B2G49_08800 [mrdA], B2G49_05280 [ftsI] and B2G49_03070 [tolC].
  B2G49_20975 [penP] inhibits beta-Lactam antibiotics.

[Genes]
  B2G49_08130: beta-N-acetylhexosaminidase [K01207; EC 3.2.1.52]
  B2G49_20185: class C beta-lactamase [K01467; EC 3.5.2.6]
  B2G49_05280: cell division protein [K03587; EC 3.4.16.4]
  B2G49_12985: penicillin-binding protein [K05366; EC 2.4.99.28, 3.4.16.4]
  B2G49_08800: penicillin-binding protein 2 [K05515; EC 3.4.16.4]
  B2G49_03070: type I secretion protein TolC [K12340]
  B2G49_20975: serine hydrolase [K17836; EC 3.5.2.6]
  B2G49_20190: LysR family transcriptional regulator [K17850]

The pathway described above: beta-Lactam resistance - Halomonas sp. 'Soap Lake #7'
KEGG pathway haso01501
Class: Human Diseases > Drug resistance: antimicrobial

The beta-lactam antibiotics are the most widely used group of antibiotics, which exert their effect by interfering with the structural crosslinking of peptidoglycans in bacterial cell walls. Over the past decades, a rapid increase in the number of beta-lactam-resistant clinical isolates is observed. Bacterial resistance to beta-lactam antibiotics can be achieved by any of the following strategies: producing inactivating enzymes called beta-lactamases, altering the beta-lactam targets of penicillin-binding proteins (PBPs), reducing transport of beta-lactams into the periplasmic space via changes in porins, and using the mechanisms for exclusion of beta-lactams by way of efflux pumps. Resistance may result from intrinsic properties of organisms, through gene mutations, and through plasmid- and transposon-specified genes.

[Related pathways]
  Peptidoglycan biosynthesis
